One subsystem of DP (cumbof/muODE), a genome-scale metabolic model of an organism or community that the file does not name: 4 reactions and 2 genes.

reaction | equation | compartment | EC | gene rule | PMID
5-Methyltetrahydropteroyltri-L-glutamate:L-homocysteine S-methyltransferase | Homocysteine + 5-Methyltetrahydropteroyltri-L-glutamate → L-Methionine + Tetrahydropteroyltri-L-glutamate | cytosol | 2.1.1.14 | - | -
ATP:L-methionine S-adenosyltransferase | H2O + ATP + L-Methionine → PPi + Phosphate + H+ + S-Adenosyl-L-methionine | cytosol | 2.5.1.6 | DS996359_1_146 | -
5-methyltetrahydropteroyltri-L-glutamate:L-selenohomocysteine Se-methyltransferase | 5-Methyltetrahydropteroyltri-L-glutamate + Selenohomocysteine ⇌ Tetrahydropteroyltri-L-glutamate + Selenomethionine | cytosol | 2.1.1.13 | DS996355_1_341 | -
ATP:L-selenomethione S-adenosyltransferase | H2O + ATP + Selenomethionine → PPi + Phosphate + H+ + Se-Adenosylselenomethionine | cytosol | 2.5.1.6 | DS996359_1_146 | -

Subsystem: S-adenosyl-L-methionine salvage I